Generated by homology with MetaCyc database (JunGeng/Microbiota-D3): pentose phosphate pathway (non-oxidative branch)
Organism: an organism or community that the file does not name
4 reactions and 14 genes.

- D-erythrose 4-phosphate + D-xylulose 5-phosphate ⇌ beta-D-fructofuranose 6-phosphate + D-glyceraldehyde 3-phosphate in the system. transketolase;D-fructose 6-phosphate:D-glyceraldehyde-3-phosphate glycolaldehydetransferase (EC 2.2.1.1), encoded by WP_002574201.1 or WP_002575807.1 or WP_002575814.1 or WP_002576130.1 or WP_002577102.1 or WP_002577704.1 or WP_002578030.1. Rhea 27629; KEGG R01830, R01067.
- Sedoheptulose7-phosphate + D-glyceraldehyde 3-phosphate ⇌ ribose-5-phosphate + D-xylulose 5-phosphate in the system. transketolase;sedoheptulose-7-phosphate:D-glyceraldehyde-3-phosphate glycoaldehyde transferase (EC 2.2.1.1), encoded by WP_002574201.1 or WP_002575807.1 or WP_002575814.1 or WP_002576130.1 or WP_002577102.1 or WP_002577704.1 or WP_002578030.1. Rhea 10511; KEGG R01641.
- ribose-5-phosphate ⇌ D-ribulose 5-phosphate in the system. ribose-5-phosphate isomerase;ribose-5-phosphate isomerase A;ribose 5-phosphate isomerase (EC 5.3.1.6), encoded by WP_002576305.1 or WP_002576822.1 or WP_002577096.1 or WP_002577342.1. Rhea 14660; KEGG R01056.
- D-ribulose 5-phosphate ⇌ D-xylulose 5-phosphate in the system. ribulose-phosphate 3-epimerase;ribulose phosphate 3-epimerase;pentose-5-phosphate 3-epimerase (EC 5.1.3.1), encoded by WP_002574297.1 or WP_002574887.1 or WP_002577827.1. Rhea 13680; KEGG R01529.

Genes: WP_002574201.1, WP_002575807.1, WP_002575814.1, WP_002576130.1, WP_002577102.1, WP_002577704.1, WP_002578030.1, WP_002574297.1, WP_002574887.1, WP_002577827.1, WP_002576305.1, WP_002576822.1, WP_002577096.1, WP_002577342.1